# 2-Acyl-sn-glycero-3-phosphoethanolamine (N-C14:0) metabolism (SMP0696314)

Organism: Desulfococcus oleovorans
Category: Metabolite Pathway / Metabolic
Propagated by homology from SMP0653515

## Description
The metabolism of 1-Acyl-sn-glycero-3-phosphoethanolamine compounds represents a tightly coordinated sequence of biosynthetic and degradative processes that connect lipid metabolism with central carbon pathways such as glycolysis. The pathway typically begins with the formation of glycerol 3-phosphate, generated through the NADPH-dependent reduction of dihydroxyacetone phosphate (DHAP) by glycerol-3-phosphate dehydrogenase, linking the lipid pathway to glycolytic intermediates. This glycerol 3-phosphate then serves as a foundational scaffold for phospholipid biosynthesis. In the first acylation step, glycerol-3-phosphate acyltransferase transfers an acyl group from a corresponding acyl-CoA (such as lauroyl-, myristoyl-, or palmitoyl-CoA) to the sn-1 position, producing a lysophosphatidic acid (LysoPA) species. A second acyl chain, typically unsaturated, is added at the sn-2 position by 1-acylglycerol-3-phosphate O-acyltransferase, forming a fully acylated phosphatidic acid (PA). This PA is then activated by CDP-diglyceride synthetase using cytidine triphosphate (CTP) to yield CDP-diacylglycerol (CDP-DG), a key intermediate in the biosynthesis of phospholipids. Through the action of phosphatidylserine synthase, L-serine is incorporated to form phosphatidylserine (PS), which is subsequently decarboxylated by phosphatidylserine decarboxylase to produce phosphatidylethanolamine (PE). This PE can then undergo N-acylation of its ethanolamine headgroup, catalyzed by phospholipase A1, which transfers an additional acyl group (often saturated) from an acyl-CoA to form 1-Acyl-sn-glycero-3-phosphoethanolamine (N-acyl-PE). At this point, the N-acyl-PE molecule may function as a membrane-associated signaling or structural lipid. However, it can also be routed back into central metabolism. Glycerophosphoryl diester phosphodiesterase hydrolyzes the compound to yield 1-acyl-sn-glycerol 3-phosphate, ethanolamine, and a proton. The liberated ethanolamine is further catabolized by ethanolamine ammonia-lyase, which converts it into acetaldehyde and ammonia. Acetaldehyde is then oxidized by acetaldehyde dehydrogenase in the presence of NAD⁺ and Coenzyme A to form acetyl-CoA, a core metabolic intermediate that feeds directly into the TCA cycle or glycolysis via the acetyl-CoA.